Vitamin B2 metabolism in Streptococcus pneumoniae INV200
Subsystem of AGORA2 Streptococcus pneumoniae INV200, a genome-scale metabolic model of Streptococcus pneumoniae INV200, version 2.01. It holds 11 reactions and 9 genes.

1. 3,4-Dihydroxy-2-butanone-4-phosphate synthase, EC 4.1.99.12
   D-ribulose 5-phosphate(2-) -> 3,4-dihydroxy-2-butanone 4-phosphate + Formate + proton  (cytosol)
   Genes: 869216.3.194_6.peg

2. riboflavin synthase, EC 2.5.1.9
   4-(1-D-Ribitylamino)-5-aminouracil + 3,4-dihydroxy-2-butanone 4-phosphate -> 6,7-Dimethyl-8-(1-D-ribityl)lumazine + 2 Water + hydrogenphosphate  (cytosol)
   Genes: 869216.3.193_8.peg

3. riboflavin synthase, EC 2.5.1.9
   2 6,7-Dimethyl-8-(1-D-ribityl)lumazine -> 4-(1-D-Ribitylamino)-5-aminouracil + Riboflavin  (cytosol)
   Genes: 869216.3.195_10.peg

4. Riboflavin Kinase, EC 2.7.1.26
   ATP + Riboflavin -> ADP + FMN + proton  (cytosol)
   Genes: 869216.3.1257_19_17.peg

5. FMN Adenylyltransferase, EC 2.7.7.2
   ATP + FMN + proton -> Flavin adenine dinucleotide oxidized + Diphosphate  (cytosol)
   Genes: 869216.3.1257_19_17.peg

6. diaminohydroxyphosphoribosylaminopryrimidine deaminase (25drapp), EC 3.5.4.26
   2,5-Diamino-6-(ribosylamino)-4-(3H)-pyrimidinone 5-phosphate + Water + proton -> 5-Amino-6-(5-phosphoribosylamino)uracil + Ammonium  (cytosol)
   Genes: 869216.3.196_2_5.peg

7. 5-amino-6-(5-phosphoribosylamino)uracil reductase, EC 1.1.1.193
   5-Amino-6-(5-phosphoribosylamino)uracil + proton + Nicotinamide adenine dinucleotide phosphate - reduced -> 5-Amino-6-(5-phosphoribitylamino)uracil + Nicotinamide adenine dinucleotide phosphate  (cytosol)
   Genes: 869216.3.196_2_5.peg

8. Ferroxidase, EC 1.16.3.1
   4 Fe2+ + 4 proton + O2 -> 4 Fe3+ + 2 Water  (cytosol)
   Genes: SPNINV200_RS07510

9. GTP cyclohydrolase II, EC 3.5.4.25
   GTP + 3 Water -> 2,5-Diamino-6-hydroxy-4-(5-phosphoribosylamino)-pyrimidine + Formate + 2 proton + Diphosphate  (cytosol)
   Genes: 869216.3.194_6.peg

10. diaminohydroxyphosphoribosylaminopyrimidine deaminase, EC 3.5.4.26
   2,5-Diamino-6-hydroxy-4-(5-phosphoribosylamino)-pyrimidine + Water + proton -> 5-Amino-6-(5-phosphoribosylamino)uracil + Ammonium  (cytosol)
   Genes: SPNINV200_RS00915 and SPNINV200_RS00915

11. GTP diphosphokinase, EC 2.7.6.5
   ATP + GTP -> AMP + Guanosine 3-diphosphate 5-triphosphate + proton  (cytosol)
   Genes: SPNINV200_RS07820 or SPNINV200_RS05935